37326.9 (emmamglass/ProbioticsAndWomensHealth): Metabolism of xenobiotics by cytochrome P450
Organism: Nocardia brasiliensis
31 reactions and 22 genes.
The model file names no subsystems; reactions are grouped by the subsystem or pathway that their identifiers have in BiGG, VMH, KEGG or MetaCyc, so a group may be only a fragment of its pathway.
Gene identifiers with a prefix, such as nbr:O3I_034330, appear to be sequence matches in KEGG and can belong to other species.

1. Trichloroethanol:NAD+ oxidoreductase, EC 1.1.1.1
   Chloral hydrate + NADH + H+ <=> Trichloroethanol + H2O + NAD  (cytosol)
   Genes: nbr:O3I_034330 or nbr:O3I_017640 or bts:Btus_1061 or bts:Btus_1549 or btk:BT9727_0165 or nah:F5544_32240 or nbr:O3I_010385 or msm:MSMEG_6616 or bxe:Bxe_C1266 or bpe:BP0777 or hya:HY04AAS1_1631

2. glutathione-S-transferase, EC 2.5.1.18
   GSH + 2,3-Epoxyaflatoxin B1 <=> Aflatoxin B1exo-8,9-epoxide-GSH  (cytosol)
   Genes: hsi:BOX17_13615 or app:CAP2UW1_3233 or cgc:Cyagr_0204 or bub:BW23_2331 or bbt:BBta_6889 or abs:AZOBR_p1130155

3. 1,1-Dichloroethylene-Epoxide:Glutathione S-(Chloroepoxyethyl)Transferase [2-(S-Glutathionyl)Acetyl-Chloride-Forming], EC 2.5.1.18
   2,2-Dichlorooxirane + GSH <=> 2-(S-Glutathionyl)acetyl chloride + H+ + Cl-  (cytosol)
   Genes: hsi:BOX17_13615 or app:CAP2UW1_3233 or cgc:Cyagr_0204 or bub:BW23_2331 or bbt:BBta_6889 or abs:AZOBR_p1130155

4. Trichloroethene:Glutathione S-(1,2-Dichlorovinyl)Transferase, EC 2.5.1.18
   TCE + GSH <=> DCVG + H+ + Cl-  (cytosol)
   Genes: hsi:BOX17_13615 or app:CAP2UW1_3233 or cgc:Cyagr_0204 or bub:BW23_2331 or bbt:BBta_6889 or abs:AZOBR_p1130155

5. 2-(S-Glutathionyl)Acetyl-Chloride:Glutathione 2-(S-Glutathionyl)Acetyltransferase, EC 2.5.1.18
   GSH + 2-(S-Glutathionyl)acetyl chloride <=> 2-(S-Glutathionyl)acetyl glutathione + H+ + Cl-  (cytosol)
   Genes: hsi:BOX17_13615 or app:CAP2UW1_3233 or cgc:Cyagr_0204 or bub:BW23_2331 or bbt:BBta_6889 or abs:AZOBR_p1130155

6. Chloroacetyl-Chloride:Glutathione S-Chloroacetyltransferase, EC 2.5.1.18
   Chloroacetyl chloride + GSH <=> S-(2-Chloroacetyl)glutathione + H+ + Cl-  (cytosol)
   Genes: hsi:BOX17_13615 or app:CAP2UW1_3233 or cgc:Cyagr_0204 or bub:BW23_2331 or bbt:BBta_6889 or abs:AZOBR_p1130155

7. 1-Nitro-5-Hydroxy-6-Glutathionyl-5,6-Dihydronaphthalene Glutathione-Lyase (Epoxide-Forming), EC 2.5.1.18
   1-Nitronaphthalene-5,6-oxide + GSH <=> 1-Nitro-5-hydroxy-6-glutathionyl-5,6-dihydronaphthalene  (cytosol)
   Genes: hsi:BOX17_13615 or app:CAP2UW1_3233 or cgc:Cyagr_0204 or bub:BW23_2331 or bbt:BBta_6889 or abs:AZOBR_p1130155

8. 1-Nitro-7-Hydroxy-8-Glutathionyl-7,8-Dihydronaphthalene Glutathione-Lyase (Epoxide-Forming), EC 2.5.1.18
   1-Nitronaphthalene-7,8-oxide + GSH <=> 1-Nitro-7-hydroxy-8-glutathionyl-7,8-dihydronaphthalene  (cytosol)
   Genes: hsi:BOX17_13615 or app:CAP2UW1_3233 or cgc:Cyagr_0204 or bub:BW23_2331 or bbt:BBta_6889 or abs:AZOBR_p1130155

9. 2,3-Dihydro-2-S-Glutathionyl-3-Hydroxy Bromobenzene Glutathione-Lyase (Epoxide-Forming), EC 2.5.1.18
   Bromobenzene-2,3-oxide + GSH <=> 2,3-Dihydro-2-S-glutathionyl-3-hydroxy bromobenzene  (cytosol)
   Genes: hsi:BOX17_13615 or app:CAP2UW1_3233 or cgc:Cyagr_0204 or bub:BW23_2331 or bbt:BBta_6889 or abs:AZOBR_p1130155

10. (1S)-Hydroxy-(2S)-Glutathionyl-1,2-Dihydronaphthalene Glutathione-Lyase (Epoxide-Forming), EC 2.5.1.18
   (1S,2R)-Naphthalene epoxide + GSH <=> (1S)-Hydroxy-(2S)-glutathionyl-1,2-dihydronaphthalene  (cytosol)
   Genes: hsi:BOX17_13615 or app:CAP2UW1_3233 or cgc:Cyagr_0204 or bub:BW23_2331 or bbt:BBta_6889 or abs:AZOBR_p1130155

11. S-(2,2-Dichloro-1-Hydroxy)Ethyl-Glutathione 2,2-Dichloroacetaldehyde-Lyase (Glutathione-Forming), EC 2.5.1.18
   2,2-Dichloroacetaldehyde + GSH <=> S-(2,2-Dichloro-1-hydroxy)ethyl glutathione  (cytosol)
   Genes: hsi:BOX17_13615 or app:CAP2UW1_3233 or cgc:Cyagr_0204 or bub:BW23_2331 or bbt:BBta_6889 or abs:AZOBR_p1130155

12. 4,5-Dihydro-4-Hydroxy-5-S-Glutathionyl-Benzo[A]Pyrene Glutathione-Lyase (Epoxide-Forming), EC 2.5.1.18
   Benzo[a]pyrene-4,5-oxide + GSH <=> 4,5-Dihydro-4-hydroxy-5-S-glutathionyl-benzo[a]pyrene  (cytosol)
   Genes: hsi:BOX17_13615 or app:CAP2UW1_3233 or cgc:Cyagr_0204 or bub:BW23_2331 or bbt:BBta_6889 or abs:AZOBR_p1130155

13. 2-Bromoacetaldehyde:Glutathione S-(Formylmethyl)Transferase, EC 2.5.1.18
   2-Bromoacetaldehyde + GSH <=> HBr + S-(Formylmethyl)glutathione + H+  (cytosol)
   Genes: hsi:BOX17_13615 or app:CAP2UW1_3233 or cgc:Cyagr_0204 or bub:BW23_2331 or bbt:BBta_6889 or abs:AZOBR_p1130155

14. 1,2-Dibromoethane:Glutathione Ethylenetransferase, EC 2.5.1.18
   1,2-Dibromoethane + GSH <=> Glutathione episulfonium ion + H+ + 2 HBr  (cytosol)
   Genes: hsi:BOX17_13615 or app:CAP2UW1_3233 or cgc:Cyagr_0204 or bub:BW23_2331 or bbt:BBta_6889 or abs:AZOBR_p1130155

15. (1R)-Glutathionyl-(2R)-Hydroxy-1,2-Dihydronaphthalene Glutathione-Lyase (Epoxide-Forming), EC 2.5.1.18
   GSH + (1S,2R)-Naphthalene epoxide <=> (1R)-Glutathionyl-(2R)-hydroxy-1,2-dihydronaphthalene  (cytosol)
   Genes: hsi:BOX17_13615 or app:CAP2UW1_3233 or cgc:Cyagr_0204 or bub:BW23_2331 or bbt:BBta_6889 or abs:AZOBR_p1130155

16. 3,4-Dihydro-3-Hydroxy-4-S-Glutathionyl Bromobenzene Glutathione-Lyase (Epoxide-Forming), EC 2.5.1.18
   Bromobenzene-3,4-oxide + GSH <=> 3,4-Dihydro-3-hydroxy-4-S-glutathionyl bromobenzene  (cytosol)
   Genes: hsi:BOX17_13615 or app:CAP2UW1_3233 or cgc:Cyagr_0204 or bub:BW23_2331 or bbt:BBta_6889 or abs:AZOBR_p1130155

17. 1-Nitro-5-Glutathionyl-6-Hydroxy-5,6-Dihydronaphthalene Glutathione-Lyase (Epoxide-Forming), EC 2.5.1.18
   GSH + 1-Nitronaphthalene-5,6-oxide <=> 1-Nitro-5-glutathionyl-6-hydroxy-5,6-dihydronaphthalene  (cytosol)
   Genes: hsi:BOX17_13615 or app:CAP2UW1_3233 or cgc:Cyagr_0204 or bub:BW23_2331 or bbt:BBta_6889 or abs:AZOBR_p1130155

18. (1R)-Hydroxy-(2R)-Glutathionyl-1,2-Dihydronaphthalene Glutathione-Lyase (Epoxide-Forming), EC 2.5.1.18
   (1R,2S)-Naphthalene epoxide + GSH <=> (1R)-Hydroxy-(2R)-glutathionyl-1,2-dihydronaphthalene  (cytosol)
   Genes: hsi:BOX17_13615 or app:CAP2UW1_3233 or cgc:Cyagr_0204 or bub:BW23_2331 or bbt:BBta_6889 or abs:AZOBR_p1130155

19. 1-Nitro-7-Glutathionyl-8-Hydroxy-7,8-Dihydronaphthalene Glutathione-Lyase (Epoxide-Forming), EC 2.5.1.18
   GSH + 1-Nitronaphthalene-7,8-oxide <=> 1-Nitro-7-glutathionyl-8-hydroxy-7,8-dihydronaphthalene  (cytosol)
   Genes: hsi:BOX17_13615 or app:CAP2UW1_3233 or cgc:Cyagr_0204 or bub:BW23_2331 or bbt:BBta_6889 or abs:AZOBR_p1130155

20. bromobenzene-3,4-oxide hydrolase, EC 3.3.2.9
   H2O + Bromobenzene-3,4-oxide <=> Bromobenzene-3,4-dihydrodiol  (cytosol)
   Genes: fra:Francci3_2199 or fal:FRAAL1691 or fal:FRAAL3740

21. (1R,2S)-naphthalene 1,2-oxide hydrolase, EC 3.3.2.9
   H2O + (1R,2S)-Naphthalene epoxide <=> trans-1,2-Dihydronaphthalene-1,2-diol  (cytosol)
   Genes: fra:Francci3_2199 or fal:FRAAL1691 or fal:FRAAL3740

22. epoxide hydrolase, EC 3.3.2.9
   H2O + 2,3-Epoxyaflatoxin B1 <=> Aflatoxin B1 diol  (cytosol)
   Genes: fra:Francci3_2199 or fal:FRAAL1691 or fal:FRAAL3740

23. microsomal epoxide hydrolase, EC 3.3.2.9
   1a,11b-Dihydro-4,9-dimethylbenz[a]anthra[3,4-b]oxirene + H2O <=> trans-3,4-Dihydro-3,4-dihydroxy-7,12-dimethylbenz[a]anthracene  (cytosol)
   Genes: fra:Francci3_2199 or fal:FRAAL1691 or fal:FRAAL3740

24. (1S,2R)-naphthalene 1,2-oxide hydrolase, EC 3.3.2.9
   H2O + (1S,2R)-Naphthalene epoxide <=> 1,2-Dihydronaphthalene-1,2-diol  (cytosol)
   Genes: fra:Francci3_2199 or fal:FRAAL1691 or fal:FRAAL3740

25. benzo[a]pyrene-7,8-oxide hydrolase, EC 3.3.2.9
   Benzo[a]pyrene-7,8-oxide + H2O <=> Benzo[a]pyrene-cis-7,8-dihydrodiol  (cytosol)
   Genes: fra:Francci3_2199 or fal:FRAAL1691 or fal:FRAAL3740

26. 7,8-dihydro-7-hydroxy-8-S-glutathionyl-benzo[a]pyrene hydrolase, EC 2.5.1.18
   Benzo[a]pyrene-cis-7,8-dihydrodiol + GSH <=> 7,8-Dihydro-7-hydroxy-8-S-glutathionyl-benzo[a]pyrene + H2O  (cytosol)
   Genes: hsi:BOX17_13615 or app:CAP2UW1_3233 or cgc:Cyagr_0204 or bub:BW23_2331 or bbt:BBta_6889 or abs:AZOBR_p1130155

27. 1-nitronaphthalene-5,6-oxide hydrolase, EC 3.3.2.9
   H2O + 1-Nitronaphthalene-5,6-oxide <=> 1,2-Dihydro-5-nitro-1,2-naphthalenediol  (cytosol)
   Genes: fra:Francci3_2199 or fal:FRAAL1691 or fal:FRAAL3740

28. microsomal epoxide hydrolase, EC 3.3.2.9
   7,12-Dimethylbenz[a]anthracene 5,6-oxide + H2O <=> trans-5,6-Dihydro-5,6-dihydroxy-7,12-dimethylbenz[a]anthracene  (cytosol)
   Genes: fra:Francci3_2199 or fal:FRAAL1691 or fal:FRAAL3740

29. bromobenzene-2,3-oxide hydrolase, EC 3.3.2.9
   H2O + Bromobenzene-2,3-oxide <=> Bromobenzene-2,3-dihydrodiol  (cytosol)
   Genes: fra:Francci3_2199 or fal:FRAAL1691 or fal:FRAAL3740

30. carbonyl reductase, EC 1.1.1.146, 1.1.1.184, 1.3.1.20
   NNK (carcinogen) + NADPH + H+ <=> 4-(Methylnitrosamino)-1-(3-pyridyl)-1-butanol + NADP  (cytosol)
   Genes: hoh:Hoch_4302

31. Chloral:NAD(P)+ oxidoreductase, EC 1.2.1.5
   NAD + Chloral hydrate => Trichloroacetate + NADH + 2 H+  (cytosol)
   Genes: rhb:NY08_3164

Genes: nbr:O3I_034330, nbr:O3I_017640, bts:Btus_1061, bts:Btus_1549, btk:BT9727_0165, nah:F5544_32240, nbr:O3I_010385, msm:MSMEG_6616, bxe:Bxe_C1266, bpe:BP0777, hya:HY04AAS1_1631, hsi:BOX17_13615, app:CAP2UW1_3233, cgc:Cyagr_0204, bub:BW23_2331, bbt:BBta_6889, abs:AZOBR_p1130155, fra:Francci3_2199, fal:FRAAL1691, fal:FRAAL3740, hoh:Hoch_4302, rhb:NY08_3164